Monobactam biosynthesis - Myroides sp. ZB35
KEGG pathway myz00261
Organism: Myroides sp. ZB35 (Prokaryotes > Bacteria > Bacteroidota > Myroides)
Genes are placed on KEGG's reference pathway by orthology. The organism may not use every step.
Only part of this genome's gene assignments is listed here.
Class: Metabolism > Biosynthesis of other secondary metabolites

## Reactions
- L-Aspartate => 4-Phospho-L-aspartate. ATP + L-Aspartate <=> ADP + 4-Phospho-L-aspartate (R00480, EC 2.7.2.4). Catalysed by aspartate kinase: BK054_06315, BK054_09185; bifunctional aspartokinase / homoserine dehydrogenase 1: BK054_06865, BK054_12670.
- Sulfate => Adenylyl sulfate. ATP + Sulfate <=> Diphosphate + Adenylyl sulfate (R00529, EC 2.7.7.4). Catalysed by sulfate adenylyltransferase subunit 1: BK054_14385; sulfate adenylyltransferase subunit 2: BK054_14390.
- Pyruvate + L-Aspartate 4-semialdehyde => (2S,4S)-4-Hydroxy-2,3,4,5-tetrahydrodipicolinate. L-Aspartate 4-semialdehyde + Pyruvate <=> (2S,4S)-4-Hydroxy-2,3,4,5-tetrahydrodipicolinate + H2O (R10147, EC 4.3.3.7). Catalysed by 4-hydroxy-tetrahydrodipicolinate synthase: BK054_01595.
- (2S,4S)-4-Hydroxy-2,3,4,5-tetrahydrodipicolinate => 2,3,4,5-Tetrahydrodipicolinate. 2,3,4,5-Tetrahydrodipicolinate + NAD+ + H2O <=> (2S,4S)-4-Hydroxy-2,3,4,5-tetrahydrodipicolinate + NADH + H+ (R04198, EC 1.17.1.8). Catalysed by 4-hydroxy-tetrahydrodipicolinate reductase: BK054_09435.
- (2S,4S)-4-Hydroxy-2,3,4,5-tetrahydrodipicolinate => 2,3,4,5-Tetrahydrodipicolinate. 2,3,4,5-Tetrahydrodipicolinate + NADP+ + H2O <=> (2S,4S)-4-Hydroxy-2,3,4,5-tetrahydrodipicolinate + NADPH + H+ (R04199, EC 1.17.1.8). Catalysed by 4-hydroxy-tetrahydrodipicolinate reductase: BK054_09435.

## Other genes on the map
- BK054_06660: aspartate-semialdehyde dehydrogenase [K00133; EC 1.2.1.11]
